One subsystem of Path2Models BMID000000141360, a genome-scale metabolic model of Flavobacterium columnare (strain ATCC 49512 / CIP 103533 / TG 44/87): 3 reactions and 3 genes.
The model assigns no subsystems; reactions are grouped by the KEGG pathway of their KEGG reaction, so a group may be only a fragment of its pathway. Arrows are two-way because the pipeline did not curate directions.

- 2-oxoglutarate + L-phenylalanine <=> keto-phenylpyruvate + L-glutamate in the intracellular. L-Phenylalanine:2-oxoglutarate aminotransferase (EC 2.6.1.1, 2.6.1.24, 2.6.1.42, 2.6.1.5, 2.6.1.57, 2.6.1.58, 2.6.1.60, 2.6.1.7, 2.6.1.9), encoded by FCOL_01510 or FCOL_03085 or MetaCyc_GHZN_309_MONOMER.
- pyruvate + L-phenylalanine <=> keto-phenylpyruvate + L-alanine zwitterion in the intracellular. L-phenylalanine:pyruvate aminotransferase (EC 2.6.1.58), encoded by FCOL_01510 or FCOL_03085.
- H(+) + H2O + L-1-piperideine-6-carboxylate <=> allysine zwitterion in the intracellular. (S)-2-Amino-6-oxohexanoate hydro-lyase (spontaneous) (EC 1.4.1.18), no gene assigned.

Genes: FCOL_01510, FCOL_03085, MetaCyc_GHZN_309_MONOMER

Subsystem: Tropane, piperidine and pyridine alkaloid biosynthesis